Cell wall biosynthesis in Escherichia coli STEC 94C
Subsystem of AGORA2 Escherichia coli STEC 94C, a genome-scale metabolic model of Escherichia coli STEC 94C, version 2.01. It holds 36 reactions and 23 genes.

reaction | equation | compartment | EC | gene rule | PMID
ETHAAL: Ethanolamine ammonia-lyase | Ethanolamine => Acetaldehyde + Ammonium | cytosol | 4.3.1.7 | BC19_RS14195 or BC19_RS14190 | -
G1PACT: glucosamine-1-phosphate N-acetyltransferase | Acetyl-CoA + D-Glucosamine 1-phosphate => N-Acetyl-D-glucosamine 1-phosphate + CoA + H+ | cytosol | 2.3.1.157 | 754083.3.4338_5_4.peg | -
GLNSP1: glutamine synthetase (uaaAgld) | ATP + Ammonium + Undecaprenyl-diphospho-N-acetylmuramoyl-(N-acetylglucosamine)-L-alanyl-D-glutamyl-L-lysyl-D-alanyl-D-alanine => ADP + H+ + phosphate + Undecaprenyl-diphospho-N-acetylmuramoyl-(N-acetylglucosamine)-L-alanyl-D-glutaminyl-L-lysyl-D-alanyl-D-alanine | cytosol | 6.3.1.2 | BC19_RS22530 | -
HBCD: 3-hydroxybutyryl-CoA dehydrogenase | 3-hydroxyadipyl-CoA + NAD+ => 2 H+ + NADH + 3-Oxoadipyl-CoA | cytosol | 1.1.1.157 | - | -
HDG3PACT: Hexadecanoyl(palmitoyl)-glycerol-3-phosphate O-acyltransferase | Glycerol 3-phosphate + fa6coa,Iso-C16:0 CoA Isohexadecanoyl-CoA <=> 1-hexadecanoyl-sn-glycerol 3-phosphate + CoA | cytosol | - | BC19_RS23535 or (BC19_RS17990 and BC19_RS06305) | -
PGAMT: phosphoglucosamine mutase | D-Glucosamine 1-phosphate <=> D-Glucosamine 6-phosphate | cytosol | 5.4.2.10 | 754083.3.3758_3.peg | -
SGAT: Stearoyl-glycerol-3-phosphate O-acyltransferase | Glycerol 3-phosphate + Stearoyl-CoA (n-C18:0CoA) => 1-octadecanoyl-sn-glycerol 3-phosphate + CoA | cytosol | - | BC19_RS23535 or (BC19_RS06305 and BC19_RS17990) | -
TDG3PACT: Tetradecanoyl-CoA(myristoyl)-glycerol-3-phosphate O-acyltransferase | Glycerol 3-phosphate + Tetradecanoyl-CoA (n-C14:0CoA) <=> 1-tetradecanoyl-sn-glycerol 3-phosphate + CoA | cytosol | - | BC19_RS23535 or (BC19_RS17990 and BC19_RS06305) | -
TDPAGTA: dTDP-4-amino-4,6-dideoxy-D-glucose transaminase | dTDP-4-dehydro-6-deoxy-alpha-D-glucose(2-) + L-glutamate => 2-Oxoglutarate + dTDP-4-amino-4,6-dideoxy-D-galactose | cytosol | 2.6.1.59 | BC19_RS22085 | -
TDPADGAT: dTDP-4-amino-4,6-dideoxy-D-glucose acetyltransferase | Acetyl-CoA + dTDP-4-amino-4,6-dideoxy-D-galactose => CoA + dTDP-4-acetamido-4,6-dideoxy-D-galactose + H+ | cytosol | 2.3.1.210 | BC19_RS22080 | -
TDPDRE: DTDP-4-Dehydrorhamnose 3, 5-Epimerase | dTDP-4-dehydro-6-deoxy-alpha-D-glucose(2-) => dTDP-4-dehydro-6-deoxy-L-mannose(2-) | cytosol | 5.1.3.13 | BC19_RS11780 | -
TECA5S140: myristoyl-lipoteichoic acid synthesis (n=24), linked, N-acetylglucosamine substituted | Myristoyllipoteichoic acid (n=24), linked, unsubstituted + 24 UDP-N-acetyl-alpha-D-glucosamine(2-) <=> 24 H+ + Myristoyllipoteichoic acid (n=24), linked, N-acetyl-D-glucosamine + 24 UDP | cytosol | 2.7.8.- | BC19_RS22050 | -
TECA5S160: palmitoyl-lipoteichoic acid synthesis (n=24), linked, N-acetylglucosamine substituted | Palmitoyllipoteichoic acid (n=24), linked, unsubstituted + 24 UDP-N-acetyl-alpha-D-glucosamine(2-) <=> 24 H+ + Palmitoyllipoteichoic acid (n=24), linked, N-acetyl-D-glucosamine + 24 UDP | cytosol | 2.7.8.- | BC19_RS22050 | -
TECA5S180: stearoyl-lipoteichoic acid synthesis (n=24), linked, N-acetylglucosamine substituted | Stearoyllipoteichoic acid (n=24), linked, unsubstituted + 24 UDP-N-acetyl-alpha-D-glucosamine(2-) <=> 24 H+ + Stearoyllipoteichoic acid (n=24), linked, N-acetyl-D-glucosamine + 24 UDP | cytosol | 2.7.8.- | BC19_RS22050 | -
TECA5SAI15: anteisopentadecanoyl-lipoteichoic acid synthesis (n=24), linked, N-acetylglucosamine substituted | Anteisopentadecanoyllipoteichoic acid (n=24), linked, unsubstituted + 24 UDP-N-acetyl-alpha-D-glucosamine(2-) <=> Anteisopentadecanoyllipoteichoic acid (n=24), linked, N-acetyl-D-glucosamine + 24 H+ + 24 UDP | cytosol | 2.7.8.- | BC19_RS22050 | -
TECA5SAI17: anteisoheptadecanoyl-lipoteichoic acid synthesis (n=24), linked, N-acetylglucosamine substituted | Anteisoheptadecanoyllipoteichoic acid (n=24), linked, unsubstituted + 24 UDP-N-acetyl-alpha-D-glucosamine(2-) <=> Anteisoheptadecanoyllipoteichoic acid (n=24), linked, N-acetyl-D-glucosamine + 24 H+ + 24 UDP | cytosol | 2.7.8.- | BC19_RS22050 | -
TECA5SI14: isotetradecanoyl-lipoteichoic acid synthesis (n=24), linked, N-acetylglucosamine substituted | Isotetradecanoyllipoteichoic acid (n=24), linked, unsubstituted + 24 UDP-N-acetyl-alpha-D-glucosamine(2-) <=> 24 H+ + Isotetradecanoyllipoteichoic acid (n=24), linked, N-acetyl-D-glucosamine + 24 UDP | cytosol | 2.7.8.- | BC19_RS22050 | -
TECA5SI15: isopentadecanoyl-lipoteichoic acid synthesis (n=24), linked, N-acetylglucosamine substituted | Isopentadecanoyllipoteichoic acid (n=24), linked, unsubstituted + 24 UDP-N-acetyl-alpha-D-glucosamine(2-) <=> 24 H+ + Isopentadecanoyllipoteichoic acid (n=24), linked, N-acetyl-D-glucosamine + 24 UDP | cytosol | 2.7.8.- | BC19_RS22050 | -
TECA5SI16: isohexadecanoyl-lipoteichoic acid synthesis (n=24), linked, N-acetylglucosamine substituted | Isohexadecanoyllipoteichoic acid (n=24), linked, unsubstituted + 24 UDP-N-acetyl-alpha-D-glucosamine(2-) <=> 24 H+ + Isohexadecanoyllipoteichoic acid (n=24), linked, N-acetyl-D-glucosamine + 24 UDP | cytosol | 2.7.8.- | BC19_RS22050 | -
TECA5SI17: isoheptadecanoyl-lipoteichoic acid synthesis (n=24), linked, N-acetylglucosamine substituted | Isoheptadecanoyllipoteichoic acid (n=24), linked, unsubstituted + 24 UDP-N-acetyl-alpha-D-glucosamine(2-) <=> 24 H+ + Isoheptadecanoyllipoteichoic acid (n=24), linked, N-acetyl-D-glucosamine + 24 UDP | cytosol | 2.7.8.- | BC19_RS22050 | -
UAPGR: UDP-N-acetylenolpyruvoylglucosamine reductase | H+ + NADPH + UDP-N-acetyl-3-O-(1-carboxyvinyl)-D-glucosamine => NADP+ + UDP-N-acetylmuramate | cytosol | 1.1.1.158 | BC19_RS23120 | -
UAMAS: UDP-N-acetylmuramoyl-L-alanine synthetase | L-alanine + ATP + UDP-N-acetylmuramate => ADP + H+ + phosphate + UDP-N-acetylmuramoyl-L-alanine | cytosol | 6.3.2.8 | BC19_RS00540 | -
UAMAGS: UDP-N-acetylmuramoyl-L-alanyl-D-glutamate synthetase | ATP + D-Glutamate + UDP-N-acetylmuramoyl-L-alanine => ADP + H+ + phosphate + UDP-N-acetylmuramoyl-L-alanyl-D-glutamate | cytosol | 6.3.2.9 | BC19_RS00525 | -
UAAGDS: UDP-N-acetylmuramoyl-L-alanyl-D-glutamyl-meso-2,6-diaminopimelate synthetase | meso-2,6-Diaminoheptanedioate + ATP + UDP-N-acetylmuramoyl-L-alanyl-D-glutamate => ADP + H+ + phosphate + UDP-N-acetylmuramoyl-L-alanyl-D-gamma-glutamyl-meso-2,6-diaminopimelate | cytosol | 6.3.2.13 | BC19_RS00510 | -
UGMDDS: UDP-N-acetylmuramoyl-L-alanyl-D-glutamyl-meso-2,6-diaminopimeloyl-D-alanyl-D-alanine synthetase | D-Alanyl-D-alanine + ATP + UDP-N-acetylmuramoyl-L-alanyl-D-gamma-glutamyl-meso-2,6-diaminopimelate => ADP + H+ + phosphate + UDP-N-acetylmuramoyl-L-alanyl-D-glutamyl-meso-2,6-diaminopimeloyl-D-alanyl-D-alanine | cytosol | 6.3.2.15 | - | -
PAPPT3: phospho-N-acetylmuramoyl-pentapeptide-transferase (meso-2,6-diaminopimelate) | Undecaprenyl phosphate + UDP-N-acetylmuramoyl-L-alanyl-D-glutamyl-meso-2,6-diaminopimeloyl-D-alanyl-D-alanine => Undecaprenyl-diphospho-N-acetylmuramoyl-L-alanyl-D-glutamyl-meso-2,6-diaminopimeloyl-D-alanyl-D-alanine + UMP | cytosol | 2.7.8.13 | BC19_RS00520 | -
UAGPT3: UDP-N-acetylglucosamine-N-acetylmuramyl-(pentapeptide)pyrophosphoryl-undecaprenol N-acetylglucosamine transferase | UDP-N-acetyl-alpha-D-glucosamine(2-) + Undecaprenyl-diphospho-N-acetylmuramoyl-L-alanyl-D-glutamyl-meso-2,6-diaminopimeloyl-D-alanyl-D-alanine => H+ + Undecaprenyl-diphospho-N-acetylmuramoyl-(N-acetylglucosamine)-L-ala-D-glu-meso-2,6-diaminopimeloyl-D-ala-D-ala + UDP | cytosol | 2.4.1.227 | BC19_RS00535 | -
GLNSP3: glutamine synthetase (uaagmda) | ATP + Ammonium + Undecaprenyl-diphospho-N-acetylmuramoyl-(N-acetylglucosamine)-L-ala-D-glu-meso-2,6-diaminopimeloyl-D-ala-D-ala => ADP + H+ + phosphate + Undecaprenyl-diphospho-N-acetylmuramoyl-(N-acetylglucosamine)-L-alanyl-D-glutaminyl-meso-2,6-diaminopimeloyl-D-alanyl-D-alanine | cytosol | 6.3.1.2 | BC19_RS22530 | -
PEPGLY: Peptidoglycan subunit synthesis | Peptidoglycan polymer (n-1 subunits) + H+ + Undecaprenyl-diphospho-N-acetylmuramoyl-(N-acetylglucosamine)-L-ala-D-glu-meso-2,6-diaminopimeloyl-D-ala-D-ala => Peptidoglycan polymer (n subunits) + CO2 + Undecaprenyl diphosphate | cytosol | - | BC19_RS00850 or BC19_RS19920 | -
UDCPDP: undecaprenyl-diphosphatase | H2O + Undecaprenyl diphosphate => H+ + phosphate + Undecaprenyl phosphate | cytosol | 3.6.1.27 | BC19_RS17980 | -
ACGAMT: UDP-N-acetylglucosamine:undecaprenylphosphate N-acetylglucosamine -1-phosphate transferase | UDP-N-acetyl-alpha-D-glucosamine(2-) + Undecaprenyl phosphate => UMP + Undecaprenyl diphospho N-acetyl-glucosamine | cytosol | 2.7.8.33 | BC19_RS22050 | -
PAPPT2: phospho-N-acetylmuramoyl-pentapeptide-transferase (gamma-glutamate) | UDP-N-acetylmuramoyl-L-alanyl-gamma-D-glutamyl-L-lysyl-D-alanyl-D-alanine + Undecaprenyl phosphate => Undecaprenyl-diphospho-N-acetylmuramoyl-L-alanyl-gamma-D-glutamyl-L-lysyl-D-alanyl-D-alanine + UMP | cytosol | 2.7.8.13 | BC19_RS00520 | -
UAGPT2: UDP-N-acetylglucosamine-N-acetylmuramyl-(pentapeptide)pyrophosphoryl-undecaprenol N-acetylglucosamine transferase | Undecaprenyl-diphospho-N-acetylmuramoyl-L-alanyl-gamma-D-glutamyl-L-lysyl-D-alanyl-D-alanine + UDP-N-acetyl-alpha-D-glucosamine(2-) => H+ + Undecaprenyl-diphospho-N-acetylmuramoyl-(N-acetylglucosamine)-L-alanyl-gamma-D-glutamyl-L-lysyl-D-alanyl-D-alanine + UDP | cytosol | 2.4.1.227 | BC19_RS00535 | -
GLNSP2: glutamine synthetase (uaaGgla) | ATP + Ammonium + Undecaprenyl-diphospho-N-acetylmuramoyl-(N-acetylglucosamine)-L-alanyl-gamma-D-glutamyl-L-lysyl-D-alanyl-D-alanine => ADP + H+ + phosphate + Undecaprenyl-diphospho-N-acetylmuramoyl-(N-acetylglucosamine)-L-alanyl-D-isoglutaminyl-L-lysyl-D-alanyl-D-alanine | cytosol | 6.3.1.2 | BC19_RS22530 | -
UDCPDPS: Undecaprenyl diphosphate synthase | Farnesyl diphosphate + 8 Isopentenyl diphosphate => 8 Diphosphate + Undecaprenyl diphosphate | cytosol | 2.5.1.31 | BC19_RS00965 | -
URFGTT | 2-Octaprenyl-6-methoxy-1,4-benzoquinone + S-Adenosyl-L-methionine => 2-Octaprenyl-3-methyl-6-methoxy-1,4-benzoquinone + S-Adenosyl-L-homocysteine + H+ | cytosol | 2.1.1.- | 754083.3.4432_13.peg | -